Generated by homology with MetaCyc database (JunGeng/Microbiota-D3): starch biosynthesis
Organism: an organism or community that the file does not name
3 reactions and 5 genes.

- ATP + alpha-D-glucopyranose 1-phosphate + H+ -> ADP-alpha-D-glucose + diphosphate in the system. ADP-glucose pyrophosphorylase;glucose 1-phosphate adenylyltransferase;glucose-1-phosphate adenylyltransferase (EC 2.7.7.27), encoded by YP_007823209.1 or YP_007823210.1 or YP_007825262.1.
- alpha-D-glucopyranose 1-phosphate <-> D-glucose-6-phosphate in the system. phosphoglucomutase;alpha-phosphoglucomutase (EC 5.4.2.2), encoded by YP_007822821.1.
- D-glucose-6-phosphate <-> beta-D-fructofuranose 6-phosphate in the system. phosphohexose isomerase;phosphoglucose isomerase;glucose-6-phosphate isomerase;Glucose-6-phosphate isomerase;glucose 6-phosphate isomerase (EC 5.3.1.9), encoded by YP_007823092.1.